2702.103 (emmamglass/bacterialvaginosis_interactions): Fructose and mannose metabolism
Organism: Gardnerella vaginalis
7 reactions and 7 genes.
The model file names no subsystems; reactions are grouped by the subsystem or pathway that their identifiers have in BiGG, VMH, KEGG or MetaCyc, so a group may be only a fragment of its pathway.
Gene identifiers with a prefix, such as hea:HL652_03140, appear to be sequence matches in KEGG and can belong to other species.

- D-Mannose1-phosphate ⇌ D-mannose-6-phosphate in the cytosol. D-Mannose 6-phosphate 1,6-phosphomutase (EC 5.4.2.8), encoded by hea:HL652_03140.
- L-Fucose + NAD ⇌ L-Fucono-1,5-lactone + NADH + H+ in the cytosol. L-fucose:NAD+ 1-oxidoreductase (EC 1.1.1.122), encoded by gvg:HMPREF0421_20694.
- L-Fuculose1-phosphate ⇌ Glycerone-phosphate + L-Lactaldehyde in the cytosol. L-Fuculose-1-Phosphate Lactaldehyde-Lyase (EC 4.1.2.17), encoded by rpne:NCTC8284_00979.
- D-fructose-1-phosphate ⇌ D-Glyceraldehyde + Glycerone-phosphate in the cytosol. D-Fructose 1-phosphate D-glyceraldehyde-3-phosphate-lyase (EC 4.1.2.13), encoded by gvh:HMPREF9231_1338.
- L-Fuconate → 2-Dehydro-3-deoxy-L-fuconate + H2O in the cytosol. L-Fuconate hydro-lyase (EC 4.2.1.68), encoded by gvg:HMPREF0421_20695.
- GTP + D-Mannose1-phosphate → GDP-mannose + PPi in the cytosol. Mannose-1-Phosphate Guanylyltransferase (EC 2.7.7.13), encoded by ful:C4N20_04100.
- ATP + D-Fructose ⇌ ADP + H+ + 6-O-phosphonato-beta-D-fructofuranose in the cytosol. ATP:D-fructose 6-phosphotransferase (EC 2.7.1.1, 2.7.1.4), encoded by gvh:HMPREF9231_0350.